Pentose phosphate pathway in Saccharomyces cerevisiae S288C
Subsystem of Model Exported from COBRA Toolbox (hongzhonglu/yeast_GEM_multi_omics_analysis), a genome-scale metabolic model of Saccharomyces cerevisiae S288C. It holds 13 reactions and 19 genes.

reaction | equation | compartment | EC | gene rule | PMID
r_0888: phosphoglucomutase | D-glucose 6-phosphate <-> D-glucose 1-phosphate | cytoplasm | - | PGM2 [YMR105C] or PGM1 [YKL127W] | -
r_0907: phosphopentomutase | alpha-D-ribose 1-phosphate(2-) <-> ribose-5-phosphate | cytoplasm | - | PGM1 [YKL127W] or PGM2 [YMR105C] or PRM15 [YMR278W] | -
r_0916: phosphoribosylpyrophosphate synthetase | ATP + ribose-5-phosphate -> AMP + H+ + PRPP | cytoplasm | - | (PRS1 [YKL181W] and PRS2 [YER099C]) or (PRS1 [YKL181W] and PRS3 [YHL011C]) or (PRS1 [YKL181W] and PRS4 [YBL068W]) or (PRS2 [YER099C] and PRS5 [YOL061W]) or (PRS4 [YBL068W] and PRS5 [YOL061W]) | -
r_0982: ribose-5-phosphate isomerase | D-ribulose 5-phosphate <-> ribose-5-phosphate | cytoplasm | - | RKI1 [YOR095C] | -
r_1049: transketolase 1 | D-xylulose 5-phosphate + ribose-5-phosphate <-> glyceraldehyde 3-phosphate + sedoheptulose 7-phosphate | cytoplasm | - | TKL2 [YBR117C] or TKL1 [YPR074C] | -
r_1048: transaldolase | glyceraldehyde 3-phosphate + sedoheptulose 7-phosphate <-> D-erythrose 4-phosphate + D-fructose 6-phosphate | cytoplasm | - | NQM1 [YGR043C] or TAL1 [YLR354C] | -
r_1050: transketolase 2 | D-erythrose 4-phosphate + D-xylulose 5-phosphate <-> D-fructose 6-phosphate + glyceraldehyde 3-phosphate | cytoplasm | - | TKL2 [YBR117C] or TKL1 [YPR074C] | -
r_4384: D-Gluconate:NADP+ 5-oxidoreductase | H+ + NADPH + 5-dehydro-D-gluconate -> NADP(+) + D-gluconate | cytoplasm | - | - | -
r_0466: glucose 6-phosphate dehydrogenase | D-glucose 6-phosphate + NADP(+) -> 6-O-phosphono-D-glucono-1,5-lactone + H+ + NADPH | cytoplasm | - | ZWF1 [YNL241C] | -
r_0091: 6-phosphogluconolactonase | 6-O-phosphono-D-glucono-1,5-lactone + H2O -> 6-phospho-D-gluconate + H+ | cytoplasm | - | SOL4 [YGR248W] or SOL3 [YHR163W] | -
r_0889: phosphogluconate dehydrogenase | 6-phospho-D-gluconate + NADP(+) -> carbon dioxide + D-ribulose 5-phosphate + NADPH | cytoplasm | - | GND2 [YGR256W] or GND1 [YHR183W] | -
r_0984: ribulose 5-phosphate 3-epimerase | D-ribulose 5-phosphate <-> D-xylulose 5-phosphate | cytoplasm | - | RPE1 [YJL121C] | -
r_4567: 6-phosphogluconate phosphatase | 6-phospho-D-gluconate + H2O -> phosphate + D-gluconate | cytoplasm | - | - | -

Genes: SOL4, SOL3, ZWF1, PGM2, PGM1, GND2, GND1, PRM15, PRS1, PRS2, PRS3, PRS4, PRS5, RKI1, RPE1, NQM1, TAL1, TKL2, TKL1